A KEGG organism pathway
Organism: Lynx rufus (bobcat) (Eukaryotes > Animals > Mammals > Carnivora) (part 1 of 3)
Derived from the reference map by orthology, which does not show that the pathway is active here.

Reaction sequence 1:
Step 1: Glycine <=> 5-Aminolevulinate. Succinyl-CoA + Glycine <=> 5-Aminolevulinate + CoA + CO2 (R00830, EC 2.3.1.37). Catalysed by 5-aminolevulinate synthase: ALAS2 (124522280), ALAS1 (124523795).
Step 2: 5-Aminolevulinate <=> Porphobilinogen. 2 5-Aminolevulinate <=> Porphobilinogen + 2 H2O (R00036, EC 4.2.1.24). Catalysed by porphobilinogen synthase: ALAD (124503271).
Step 3: Porphobilinogen <=> Hydroxymethylbilane. 4 Porphobilinogen + H2O <=> Hydroxymethylbilane + 4 Ammonia (R00084, EC 2.5.1.61). Catalysed by hydroxymethylbilane synthase: HMBS (124505331).
Step 4: Hydroxymethylbilane <=> Uroporphyrinogen III. Hydroxymethylbilane <=> Uroporphyrinogen III + H2O (R03165, EC 4.2.1.75). Catalysed by uroporphyrinogen-III synthase: UROS (124507222).
Step 5: Uroporphyrinogen III <=> Coproporphyrinogen III. Uroporphyrinogen III <=> Coproporphyrinogen III + 4 CO2 (R03197, EC 4.1.1.37). Catalysed by uroporphyrinogen decarboxylase: UROD (124515091).
Step 6: Coproporphyrinogen III <=> Protoporphyrinogen IX. Coproporphyrinogen III + Oxygen <=> Protoporphyrinogen IX + 2 CO2 + 2 H2O (R03220, EC 1.3.3.3). Catalysed by coproporphyrinogen III oxidase: CPOX (124526743).
Step 7: Protoporphyrinogen IX <=> Protoporphyrin. Protoporphyrinogen IX + 3 Oxygen <=> Protoporphyrin + 3 Hydrogen peroxide (R03222, EC 1.3.3.4). Catalysed by protoporphyrinogen/coproporphyrinogen III oxidase: PPOX (124521765).
Step 8: Protoporphyrin <=> Heme. Protoporphyrin + Fe2+ <=> Heme + 2 H+ (R00310, EC 4.98.1.1). Catalysed by protoporphyrin/coproporphyrin ferrochelatase: FECH (124517047).

Reaction sequence 2:
Step 1: Acetyl-CoA <=> Acetoacetyl-CoA. 2 Acetyl-CoA <=> CoA + Acetoacetyl-CoA (R00238, EC 2.3.1.16, 2.3.1.9). Catalysed by acetyl-CoA C-acetyltransferase: ACAT1 (124505418), ACAT2 (124528543); acetyl-CoA acyltransferase 2: ACAA2 (124517051); acetyl-CoA acyltransferase: HADHB (124503760), 124509609; acetyl-CoA acyltransferase 1: ACAA1 (124526005).
Step 2: Acetoacetyl-CoA + Acetyl-CoA <=> (S)-3-Hydroxy-3-methylglutaryl-CoA. (S)-3-Hydroxy-3-methylglutaryl-CoA + CoA <=> Acetyl-CoA + H2O + Acetoacetyl-CoA (R01978, EC 2.3.3.10). Catalysed by hydroxymethylglutaryl-CoA synthase: HMGCS2 (124516446), HMGCS1 (124521824).
Step 3: (S)-3-Hydroxy-3-methylglutaryl-CoA <=> (R)-Mevalonate. (R)-Mevalonate + CoA + 2 NADP+ <=> (S)-3-Hydroxy-3-methylglutaryl-CoA + 2 NADPH + 2 H+ (R02082, EC 1.1.1.34). Catalysed by hydroxymethylglutaryl-CoA reductase (NADPH): HMGCR (124518177).
Step 4: (R)-Mevalonate <=> (R)-5-Phosphomevalonate. ATP + (R)-Mevalonate <=> ADP + (R)-5-Phosphomevalonate (R02245, EC 2.7.1.36). Catalysed by mevalonate kinase: MVK (124518432).
Step 5: (R)-5-Phosphomevalonate <=> (R)-5-Diphosphomevalonate. ATP + (R)-5-Phosphomevalonate <=> ADP + (R)-5-Diphosphomevalonate (R03245, EC 2.7.4.2). Catalysed by phosphomevalonate kinase: PMVK (124521836).
Step 6: (R)-5-Diphosphomevalonate <=> Isopentenyl diphosphate. ATP + (R)-5-Diphosphomevalonate <=> ADP + Orthophosphate + Isopentenyl diphosphate + CO2 (R01121, EC 4.1.1.33). Catalysed by diphosphomevalonate decarboxylase: MVD (124511574).
Step 7: Isopentenyl diphosphate <=> Dimethylallyl diphosphate (R01123, EC 5.3.3.2). Catalysed by isopentenyl-diphosphate Delta-isomerase: IDI1 (124502332).

Reaction sequence 3:
Step 1: Dimethylallyl diphosphate + Isopentenyl diphosphate <=> Geranyl diphosphate. Dimethylallyl diphosphate + Isopentenyl diphosphate <=> Diphosphate + Geranyl diphosphate (R01658, EC 2.5.1.1). Catalysed by farnesyl diphosphate synthase: FDPS (124521853); geranylgeranyl diphosphate synthase, type III: GGPS1 (124518657).
Step 2: Geranyl diphosphate + Isopentenyl diphosphate <=> trans,trans-Farnesyl diphosphate. Geranyl diphosphate + Isopentenyl diphosphate <=> Diphosphate + trans,trans-Farnesyl diphosphate (R02003, EC 2.5.1.10). Catalysed by farnesyl diphosphate synthase: FDPS; geranylgeranyl diphosphate synthase, type III: GGPS1.
Step 3: trans,trans-Farnesyl diphosphate + Isopentenyl diphosphate <=> Geranylgeranyl diphosphate. trans,trans-Farnesyl diphosphate + Isopentenyl diphosphate <=> Diphosphate + Geranylgeranyl diphosphate (R02061, EC 2.5.1.29). Catalysed by geranylgeranyl diphosphate synthase, type III: GGPS1.

Reaction sequence 4 (genes listed for only part of it):
Step 1: trans,trans-Farnesyl diphosphate <=> Presqualene diphosphate. 2 trans,trans-Farnesyl diphosphate <=> Diphosphate + Presqualene diphosphate (R00702, EC 2.5.1.21). Catalysed by farnesyl-diphosphate farnesyltransferase: FDFT1 (124520614).
Step 2: Presqualene diphosphate <=> Squalene. Presqualene diphosphate + NADPH + H+ <=> Diphosphate + Squalene + NADP+ (R02872, EC 2.5.1.21). Catalysed by farnesyl-diphosphate farnesyltransferase: FDFT1.
Step 3: Squalene <=> (S)-2,3-Epoxysqualene. Squalene + Oxygen + [Reduced NADPH---hemoprotein reductase] <=> (S)-2,3-Epoxysqualene + [Oxidized NADPH---hemoprotein reductase] + H2O (R02874, EC 1.14.14.17). Catalysed by squalene monooxygenase: SQLE (124507796).
Step 4: (S)-2,3-Epoxysqualene <=> Lanosterol (R03199, EC 5.4.99.7). Catalysed by lanosterol synthase: LSS (124526737).
Step 5: Lanosterol <=> 4,4-Dimethyl-5alpha-cholesta-8,14,24-trien-3beta-ol. Lanosterol + 3 [Reduced NADPH---hemoprotein reductase] + 3 Oxygen <=> 4,4-Dimethyl-5alpha-cholesta-8,14,24-trien-3beta-ol + Formate + 3 [Oxidized NADPH---hemoprotein reductase] + 4 H2O (R05640, EC 1.14.14.154). Catalysed by sterol 14alpha-demethylase: 124522891.
Step 6: 4,4-Dimethyl-5alpha-cholesta-8,14,24-trien-3beta-ol <=> 14-Demethyllanosterol. 14-Demethyllanosterol + NADP+ <=> 4,4-Dimethyl-5alpha-cholesta-8,14,24-trien-3beta-ol + NADPH + H+ (R05639, EC 1.3.1.70). Catalysed by Delta14-sterol reductase: TM7SF2 (124504863); Delta14-sterol reductase (lamin-B receptor): LBR (124510311).
Step 7: 14-Demethyllanosterol <=> 4alpha-Methylzymosterol-4-carboxylate. 14-Demethyllanosterol + 6 Ferrocytochrome b5 + 3 Oxygen + 6 H+ <=> 4alpha-Methylzymosterol-4-carboxylate + 6 Ferricytochrome b5 + 4 H2O (R07509, EC 1.14.18.9). Catalysed by methylsterol monooxygenase: MSMO1 (124520745).
Step 8: 4alpha-Methylzymosterol-4-carboxylate <=> 3-Keto-4-methylzymosterol. 4alpha-Methylzymosterol-4-carboxylate + NADP+ <=> 3-Keto-4-methylzymosterol + NADPH + H+ + CO2 (R07494, EC 1.1.1.170). Catalysed by sterol-4alpha-carboxylate 3-dehydrogenase (decarboxylating): 124514468, NSDHL (124525377).
Step 9: 3-Keto-4-methylzymosterol <=> 4alpha-Methylzymosterol. 3-Keto-4-methylzymosterol + NADPH + H+ <=> 4alpha-Methylzymosterol + NADP+ (R07495, EC 1.1.1.270). Catalysed by 17beta-estradiol 17-dehydrogenase / 3beta-hydroxysteroid 3-dehydrogenase: HSD17B7 (124509916).
Step 10: 4alpha-Methylzymosterol <=> 4alpha-Carboxy-5alpha-cholesta-8,24-dien-3beta-ol. 4alpha-Methylzymosterol + 6 Ferrocytochrome b5 + 3 Oxygen + 6 H+ <=> 4alpha-Carboxy-5alpha-cholesta-8,24-dien-3beta-ol + 6 Ferricytochrome b5 + 4 H2O (R12403, EC 1.14.18.9). Catalysed by methylsterol monooxygenase: MSMO1.
Step 11: 4alpha-Carboxy-5alpha-cholesta-8,24-dien-3beta-ol <=> Zymosterone. 4alpha-Carboxy-5alpha-cholesta-8,24-dien-3beta-ol + NADP+ <=> Zymosterone + NADPH + H+ + CO2 (R12404, EC 1.1.1.170). Catalysed by sterol-4alpha-carboxylate 3-dehydrogenase (decarboxylating): 124514468, NSDHL.
Step 12: Zymosterone <=> Zymosterol. Zymosterone + NADPH + H+ <=> Zymosterol + NADP+ (R12405, EC 1.1.1.270). Catalysed by 17beta-estradiol 17-dehydrogenase / 3beta-hydroxysteroid 3-dehydrogenase: HSD17B7.
Step 13: Zymosterol <=> Fecosterol. Reaction R04427. No gene is listed for this step.
Step 14: Fecosterol => Episterol. Reaction R07497. No gene is listed for this step.
Step 15: Episterol <=> 5-Dehydroepisterol. Episterol + 2 Ferrocytochrome b5 + Oxygen + 2 H+ <=> 5-Dehydroepisterol + 2 Ferricytochrome b5 + 2 H2O (R07491, EC 1.14.19.20). Catalysed by Delta7-sterol 5-desaturase: SC5D (124504850).
Step 16: 5-Dehydroepisterol <=> Ergosta-5,7,22,24(28)-tetraen-3beta-ol. Reaction R07506. No gene is listed for this step.
Step 17: Ergosta-5,7,22,24(28)-tetraen-3beta-ol <=> Ergosterol. Reaction R05641. No gene is listed for this step.
Step 18: Ergosterol => Vitamin D2. Ergosterol + hn <=> Vitamin D2 (R03677). Non-enzymatic.

Reaction sequence 5 (genes listed for only part of it):
Step 1: D-Ribulose 1,5-bisphosphate <=> 2-Phosphoglycolate + 3-Phospho-D-glycerate. Reaction R03140. No gene is listed for this step.
Step 2: 2-Phosphoglycolate <=> Glycolate. 2-Phosphoglycolate + H2O <=> Glycolate + Orthophosphate (R01334, EC 3.1.3.18). Catalysed by phosphoglycolate phosphatase: PGP (124525523).
Step 3: Glycolate + Oxygen <=> Glyoxylate + Hydrogen peroxide (R00475, EC 1.1.3.15). Catalysed by (S)-2-hydroxy-acid oxidase: HAO1 (124504180), HAO2 (124516581).
Step 4: Hydrogen peroxide <=> Oxygen. 2 Hydrogen peroxide <=> Oxygen + 2 H2O (R00009, EC 1.11.1.6). Catalysed by catalase: CAT (124505148).
Step 5: From the product of step 3: Glyoxylate + L-Glutamate <=> 2-Oxoglutarate + Glycine. Glycine + 2-Oxoglutarate <=> Glyoxylate + L-Glutamate (R00372, EC 2.6.1.44). Catalysed by alanine-glyoxylate transaminase / (R)-3-amino-2-methylpropionate-pyruvate transaminase: AGXT2 (124510283); alanine-glyoxylate transaminase / serine-glyoxylate transaminase / serine-pyruvate transaminase: AGXT (124514519).
Alternative to step 5: Glyoxylate => Glycine. L-Alanine + Glyoxylate <=> Pyruvate + Glycine (R00369, EC 2.6.1.44). Catalysed by alanine-glyoxylate transaminase / (R)-3-amino-2-methylpropionate-pyruvate transaminase: AGXT2; alanine-glyoxylate transaminase / serine-glyoxylate transaminase / serine-pyruvate transaminase: AGXT.
Step 6: Glycine <=> L-Serine. 5,10-Methylenetetrahydrofolate + Glycine + H2O <=> Tetrahydrofolate + L-Serine (R00945, EC 2.1.2.1). Catalysed by glycine hydroxymethyltransferase: SHMT2 (124502327), SHMT1 (124519587).
Step 7: L-Serine + Glyoxylate <=> Hydroxypyruvate + Glycine (R00588, EC 2.6.1.45). Catalysed by alanine-glyoxylate transaminase / serine-glyoxylate transaminase / serine-pyruvate transaminase: AGXT.
Step 8: Hydroxypyruvate <=> D-Glycerate. D-Glycerate + NAD+ <=> Hydroxypyruvate + NADH + H+ (R01388, EC 1.1.1.81). Catalysed by glyoxylate/hydroxypyruvate reductase: GRHPR (124501959). Alternatively: D-Glycerate + NADP+ <=> Hydroxypyruvate + NADPH + H+ (R01392, EC 1.1.1.79, 1.1.1.81). Catalysed by glyoxylate/hydroxypyruvate reductase: GRHPR.
Step 9: D-Glycerate <=> 3-Phospho-D-glycerate. Reaction R01514. No gene is listed for this step.
Step 10: From the product of step 7: Glycine <=> Ammonia. Glycine + Tetrahydrofolate + NAD+ <=> 5,10-Methylenetetrahydrofolate + Ammonia + CO2 + NADH + H+ (R01221, EC 1.4.1.27). Catalysed by glycine cleavage system P protein (glycine dehydrogenase): GLDC (124529446); dihydrolipoyl dehydrogenase: DLD (124524349); glycine cleavage system T protein (aminomethyltransferase): AMT (124524299); glycine cleavage system H protein: GCSH (124511520), 124521539.

Reaction sequence 6 (genes listed for only part of it):
Step 1: Ammonia <=> L-Glutamine. ATP + L-Glutamate + Ammonia <=> ADP + Orthophosphate + L-Glutamine (R00253, EC 6.3.1.2). Catalysed by glutamine synthetase: GLUL (124510140).
Step 2: L-Glutamine <=> Carbamoyl phosphate. 2 ATP + L-Glutamine + HCO3- + H2O <=> 2 ADP + Orthophosphate + L-Glutamate + Carbamoyl phosphate (R00575, EC 6.3.5.5). Catalysed by carbamoyl-phosphate synthase / aspartate carbamoyltransferase / dihydroorotase: CAD (124503295).
Step 3: Carbamoyl phosphate <=> L-Citrulline. Carbamoyl phosphate + L-Ornithine <=> Orthophosphate + L-Citrulline (R01398, EC 2.1.3.3). Catalysed by ornithine carbamoyltransferase: OTC (124509683).
Step 4: L-Citrulline <=> N-(L-Arginino)succinate. ATP + L-Citrulline + L-Aspartate <=> AMP + Diphosphate + N-(L-Arginino)succinate (R01954, EC 6.3.4.5). Catalysed by argininosuccinate synthase: ASS1 (124527018).
Step 5: N-(L-Arginino)succinate <=> L-Arginine. N-(L-Arginino)succinate <=> Fumarate + L-Arginine (R01086, EC 4.3.2.1). Catalysed by argininosuccinate lyase: ASL (124519340).
Step 6: L-Arginine <=> CO2 + Ammonia. Reaction R13308. No gene is listed for this step.

Reaction sequence 7 (genes listed for only part of it):
Step 1: Acetyl-CoA + Oxaloacetate <=> Citrate. Citrate + CoA <=> Acetyl-CoA + H2O + Oxaloacetate (R00351, EC 2.3.3.1). Catalysed by citrate synthase: CS (124501014).
Step 2: Citrate <=> cis-Aconitate. Citrate <=> cis-Aconitate + H2O (R01325, EC 4.2.1.3). Catalysed by aconitate hydratase: ACO1 (124501229), ACO2 (124501265).
Step 3: cis-Aconitate <=> Isocitrate. Isocitrate <=> cis-Aconitate + H2O (R01900, EC 4.2.1.3). Catalysed by aconitate hydratase: ACO1, ACO2.
Step 4: Isocitrate <=> Glyoxylate. Reaction R00479. No gene is listed for this step.
Step 5: Acetyl-CoA + Glyoxylate => (S)-Malate. Reaction R00472 or R00473 then R10612. No gene is listed for this step.
Step 6: (S)-Malate <=> Oxaloacetate. (S)-Malate + NAD+ <=> Oxaloacetate + NADH + H+ (R00342, EC 1.1.1.37). Catalysed by malate dehydrogenase: MDH1 (124503709); malate dehydrogenase: MDH2 (124519253).

Further reactions:
Obtusifoliol <=> 4alpha-Methyl-5alpha-ergosta-8,14,24(28)-trien-3beta-ol. Obtusifoliol + 3 [Reduced NADPH---hemoprotein reductase] + 3 Oxygen <=> 4alpha-Methyl-5alpha-ergosta-8,14,24(28)-trien-3beta-ol + Formate + 3 [Oxidized NADPH---hemoprotein reductase] + 4 H2O (R05731, EC 1.14.14.154). Catalysed by sterol 14alpha-demethylase: 124522891.
4alpha-Methyl-5alpha-ergosta-8,14,24(28)-trien-3beta-ol <=> 4alpha-Methylfecosterol. 4alpha-Methyl-5alpha-ergosta-8,14,24(28)-trien-3beta-ol + NADPH + H+ <=> 4alpha-Methylfecosterol + NADP+ (R07483, EC 1.3.1.70). Catalysed by Delta14-sterol reductase: TM7SF2.
4alpha-Methylfecosterol <=> 24-Methylenelophenol (R07484, EC 5.3.3.5). Catalysed by cholestenol Delta-isomerase: EBP (124509504).
Delta7-Avenasterol <=> 5-Dehydroavenasterol. Delta7-Avenasterol + 2 Ferrocytochrome b5 + Oxygen + 2 H+ <=> 5-Dehydroavenasterol + 2 Ferricytochrome b5 + 2 H2O (R07486, EC 1.14.19.20). Catalysed by Delta7-sterol 5-desaturase: SC5D.
5-Dehydroavenasterol <=> Isofucosterol (R07487, EC 1.3.1.21). Catalysed by 7-dehydrocholesterol reductase: DHCR7 (124506333).
Isofucosterol <=> beta-Sitosterol. Isofucosterol + NADPH + H+ <=> beta-Sitosterol + NADP+ (R07488, EC 1.3.1.-). Catalysed by Delta24-sterol reductase: DHCR24 (124515860).
5-Dehydroepisterol <=> 24-Methylenecholesterol (R07492, EC 1.3.1.21). Catalysed by 7-dehydrocholesterol reductase: DHCR7.
24-Methylenecholesterol <=> Campesterol. 24-Methylenecholesterol + NADPH + H+ <=> Campesterol + NADP+ (R07493, EC 1.3.1.-). Catalysed by Delta24-sterol reductase: DHCR24.
OPC8-CoA <=> trans-2-Enoyl-OPC8-CoA. OPC8-CoA + FAD <=> trans-2-Enoyl-OPC8-CoA + FADH2 (R07888, EC 1.3.3.6). Catalysed by acyl-CoA oxidase: ACOX1 (124513399), ACOX3 (124522636).
3-Oxo-OPC8-CoA <=> OPC6-CoA. OPC6-CoA + Acetyl-CoA <=> CoA + 3-Oxo-OPC8-CoA (R07891, EC 2.3.1.16). Catalysed by acetyl-CoA acyltransferase 1: ACAA1.
OPC6-CoA <=> trans-2-Enoyl-OPC6-CoA. OPC6-CoA + FAD <=> trans-2-Enoyl-OPC6-CoA + FADH2 (R07892, EC 1.3.3.6). Catalysed by acyl-CoA oxidase: ACOX1, ACOX3.
3-Oxo-OPC6-CoA <=> OPC4-CoA. OPC4-CoA + Acetyl-CoA <=> CoA + 3-Oxo-OPC6-CoA (R07895, EC 2.3.1.16). Catalysed by acetyl-CoA acyltransferase 1: ACAA1.
OPC4-CoA <=> trans-2-Enoyl-OPC4-CoA. OPC4-CoA + FAD <=> trans-2-Enoyl-OPC4-CoA + FADH2 (R07896, EC 1.3.3.6). Catalysed by acyl-CoA oxidase: ACOX1, ACOX3.
3-Oxo-OPC4-CoA <=> (+)-7-Isojasmonic acid CoA. (+)-7-Isojasmonic acid CoA + Acetyl-CoA <=> CoA + 3-Oxo-OPC4-CoA (R07899, EC 2.3.1.16). Catalysed by acetyl-CoA acyltransferase 1: ACAA1.
3-Methyl-2-oxobutanoic acid <=> L-Valine. L-Valine + 2-Oxoglutarate <=> 3-Methyl-2-oxobutanoic acid + L-Glutamate (R01214, EC 2.6.1.42). Catalysed by branched-chain amino acid aminotransferase: BCAT1 (124501664), BCAT2 (124510934).
(S)-3-Methyl-2-oxopentanoic acid <=> L-Isoleucine. L-Isoleucine + 2-Oxoglutarate <=> (S)-3-Methyl-2-oxopentanoic acid + L-Glutamate (R02199, EC 2.6.1.42). Catalysed by branched-chain amino acid aminotransferase: BCAT1, BCAT2.
L-Glutamate <=> L-Glutamyl-tRNA(Glu). tRNA(Glu) + L-Glutamate + ATP <=> L-Glutamyl-tRNA(Glu) + Diphosphate + AMP (R05578, EC 6.1.1.17). Catalysed by glutamyl-tRNA synthetase: EARS2 (124517992); bifunctional glutamyl/prolyl-tRNA synthetase: EPRS1 (124509940).
Riboflavin <=> FMN. ATP + Riboflavin <=> ADP + FMN (R00549, EC 2.7.1.26). Catalysed by riboflavin kinase: RFK (124528610).
FMN <=> FAD. ATP + FMN <=> Diphosphate + FAD (R00161, EC 2.7.7.2). Catalysed by FAD synthetase: FLAD1 (124521818).
4-Hydroxybenzoate + all-trans-Polyprenyl diphosphate <=> 4-Hydroxy-3-polyprenylbenzoate. all-trans-Polyprenyl diphosphate + 4-Hydroxybenzoate <=> 4-Hydroxy-3-polyprenylbenzoate + Diphosphate (R05000, EC 2.5.1.39). Catalysed by 4-hydroxybenzoate polyprenyltransferase: COQ2 (124520121).
2-Methoxy-6-all-trans-polyprenyl-1,4-benzoquinol <=> 5-Methoxy-2-methyl-3-(all-trans-polyprenyl)benzene-1,4-diol. S-Adenosyl-L-methionine + 2-Methoxy-6-all-trans-polyprenyl-1,4-benzoquinol <=> S-Adenosyl-L-homocysteine + 5-Methoxy-2-methyl-3-(all-trans-polyprenyl)benzene-1,4-diol (R09737, EC 2.1.1.201). Catalysed by 2-methoxy-6-polyprenyl-1,4-benzoquinol methylase: COQ5 (124518386).
5-Methoxy-2-methyl-3-(all-trans-polyprenyl)benzene-1,4-diol <=> 3-Demethylubiquinol. 5-Methoxy-2-methyl-3-(all-trans-polyprenyl)benzene-1,4-diol + Reduced acceptor + Oxygen <=> 3-Demethylubiquinol + Acceptor + H2O (R12067, EC 1.14.99.60). Catalysed by 3-demethoxyubiquinol 3-hydroxylase: COQ7 (124517941).
D-Fructose 6-phosphate <=> D-Mannose 6-phosphate. D-Mannose 6-phosphate <=> D-Fructose 6-phosphate (R00772, EC 5.3.1.8). Catalysed by mannose-6-phosphate isomerase: MPI (124508403).
D-Mannose 6-phosphate <=> D-Mannose 1-phosphate (R01818, EC 5.4.2.8). Catalysed by phosphomannomutase: PMM1 (124502189), PMM2 (124517708).
D-Mannose 1-phosphate <=> GDP-mannose. GTP + D-Mannose 1-phosphate <=> Diphosphate + GDP-mannose (R00885, EC 2.7.7.13). Catalysed by mannose-1-phosphate guanylyltransferase: GMPPA (124515887), GMPPB (124523148).
L-Galactose <=> L-Galactono-1,4-lactone. L-Galactose + NAD+ <=> L-Galactono-1,4-lactone + NADH + H+ (R07675, EC 1.1.1.122). Catalysed by D-threo-aldose 1-dehydrogenase: HSD17B14 (124511934).
L-Methionine <=> S-Adenosyl-L-methionine. Orthophosphate + Diphosphate + S-Adenosyl-L-methionine <=> ATP + L-Methionine + H2O (R00177, EC 2.5.1.6). Catalysed by S-adenosylmethionine synthetase: MAT2A (124503020), MAT1A (124506813), MAT2B (124520486).
L-Tryptophan <=> Tryptamine. L-Tryptophan <=> Tryptamine + CO2 (R00685, EC 4.1.1.105, 4.1.1.28). Catalysed by aromatic-L-amino-acid/L-tryptophan decarboxylase: DDC (124524463).
Amylose <=> Starch (R02110, EC 2.4.1.18). Catalysed by 1,4-alpha-glucan branching enzyme: GBE1 (124526406).
L-Aspartate <=> beta-Alanine. L-Aspartate <=> beta-Alanine + CO2 (R00489, EC 4.1.1.11, 4.1.1.15). Catalysed by glutamate decarboxylase: GAD2 (124502113), GAD1 (124515638), 124517024; sulfinoalanine decarboxylase / aspartate 1-decarboxylase: CSAD (124501686), GADL1 (124527014).
dTDP-glucose <=> dTDP-4-oxo-6-deoxy-D-glucose. dTDP-glucose <=> dTDP-4-oxo-6-deoxy-D-glucose + H2O (R06513, EC 4.2.1.46). Catalysed by dTDP-glucose 4,6-dehydratase: TGDS (124513227).
Phenylpyruvate <=> L-Phenylalanine. L-Phenylalanine + 2-Oxoglutarate <=> Phenylpyruvate + L-Glutamate (R00694, EC 2.6.1.1, 2.6.1.5). Catalysed by tyrosine aminotransferase: TAT (124511945); aspartate aminotransferase, cytoplasmic: GOT1 (124507047), GOT1L1 (124520023); aspartate aminotransferase, mitochondrial: GOT2 (124511357).
24-Methylenecholesterol <=> 24-epi-Campesterol. 24-Methylenecholesterol + NADPH + H+ <=> 24-epi-Campesterol + NADP+ (R11096, EC 1.3.1.-). Catalysed by Delta24-sterol reductase: DHCR24.
trans,trans-Farnesyl diphosphate <=> ditrans,polycis-Polyprenyl diphosphate. trans,trans-Farnesyl diphosphate + n Isopentenyl diphosphate <=> ditrans,polycis-Polyprenyl diphosphate + n Diphosphate (R05556, EC 2.5.1.87). Catalysed by ditrans,polycis-polyprenyl diphosphate synthase: DHDDS (124514994); dehydrodolichyl diphosphate syntase complex subunit NUS1: NUS1 (124528743).
trans,trans-Farnesyl diphosphate <=> all-trans-Decaprenyl diphosphate. trans,trans-Farnesyl diphosphate + 7 Isopentenyl diphosphate <=> all-trans-Decaprenyl diphosphate + 7 Diphosphate (R09249, EC 2.5.1.91). Catalysed by decaprenyl-diphosphate synthase subunit 1: PDSS1 (124502184); decaprenyl-diphosphate synthase subunit 2: PDSS2 (124528308).
trans,trans-Farnesyl diphosphate <=> S-Farnesyl protein. trans,trans-Farnesyl diphosphate + Protein-cysteine <=> S-Farnesyl protein + Diphosphate (R09844, EC 2.5.1.58). Catalysed by protein farnesyltransferase subunit beta: FNTB (124512114); protein farnesyltransferase/geranylgeranyltransferase type-1 subunit alpha: FNTA (124520568).
S-Farnesyl protein <=> Protein C-terminal S-farnesyl-L-cysteine. S-Farnesyl protein + H2O <=> Protein C-terminal S-farnesyl-L-cysteine + Peptide (R09845, EC 3.4.24.84). Catalysed by STE24 endopeptidase: ZMPSTE24 (124515446); intramembrane prenyl-peptidase: RCE1 (124505101).
Protein C-terminal S-farnesyl-L-cysteine <=> Protein C-terminal S-farnesyl-L-cysteine methyl ester. S-Adenosyl-L-methionine + Protein C-terminal S-farnesyl-L-cysteine <=> S-Adenosyl-L-homocysteine + Protein C-terminal S-farnesyl-L-cysteine methyl ester (R04496, EC 2.1.1.100). Catalysed by protein-S-isoprenylcysteine O-methyltransferase: ICMT (124515556).
Farnesylcysteine <=> 2-trans,6-trans-Farnesal. Farnesylcysteine + Oxygen + H2O <=> 2-trans,6-trans-Farnesal + L-Cysteine + Hydrogen peroxide (R09562, EC 1.8.3.5, 1.8.3.6). Catalysed by prenylcysteine oxidase / farnesylcysteine lyase: PCYOX1 (124503398).
Lanosterol <=> 4,4-Dimethyl-5alpha-cholesta-8,14,24-trien-3beta-ol. Lanosterol + 6 Reduced ferredoxin + 6 H+ + 3 Oxygen <=> 4,4-Dimethyl-5alpha-cholesta-8,14,24-trien-3beta-ol + Formate + 6 Oxidized ferredoxin + 4 H2O (R12323, EC 1.14.15.36). Catalysed by sterol 14alpha-demethylase: 124522891.
Zymosterol <=> 5alpha-Cholest-8-en-3beta-ol. Zymosterol + NADPH + H+ <=> 5alpha-Cholest-8-en-3beta-ol + NADP+ (R07498, EC 1.3.1.72). Catalysed by Delta24-sterol reductase: DHCR24.
Acyl-carrier protein + Malonyl-CoA <=> Malonyl-[acyl-carrier protein]. Malonyl-CoA + Acyl-carrier protein <=> CoA + Malonyl-[acyl-carrier protein] (R01626, EC 2.3.1.39). Catalysed by [acyl-carrier-protein] S-malonyltransferase: MCAT (124502498).
Acetyl-CoA + Oxaloacetate <=> Citrate. ATP + Citrate + CoA <=> ADP + Orthophosphate + Acetyl-CoA + Oxaloacetate (R00352, EC 2.3.3.8). Catalysed by ATP citrate (pro-S)-lyase: ACLY (124522140).
Acetyl-CoA <=> Malonyl-CoA. ATP + Acetyl-CoA + HCO3- <=> ADP + Orthophosphate + Malonyl-CoA (R00742, EC 6.4.1.2). Catalysed by acetyl-CoA carboxylase / biotin carboxylase 2: ACACB (124518440); acetyl-CoA carboxylase / biotin carboxylase 1: ACACA (124513125).
Acetaldehyde <=> Acetate. Acetaldehyde + NAD+ + H2O <=> Acetate + NADH + H+ (R00710, EC 1.2.1.3). Catalysed by aldehyde dehydrogenase (NAD+): ALDH16A1 (124510915), ALDH2 (124518253), ALDH3A2 (124519553), ALDH1B1 (124526181); aldehyde dehydrogenase family 9 member A1: ALDH9A1 (124509924); aldehyde dehydrogenase family 7 member A1: ALDH7A1 (124515272).
Acetate <=> Acetyl-CoA. ATP + Acetate + CoA <=> AMP + Diphosphate + Acetyl-CoA (R00235, EC 6.2.1.1). Catalysed by acetyl-CoA synthetase: ACSS1 (124503225), ACSS2 (124504337).
Propanoyl-CoA + Acetyl-CoA <=> 2-Methylacetoacetyl-CoA. Propanoyl-CoA + Acetyl-CoA <=> CoA + 2-Methylacetoacetyl-CoA (R00927, EC 2.3.1.16). Catalysed by acetyl-CoA acyltransferase 2: ACAA2; acetyl-CoA acyltransferase: HADHB, 124509609; acetyl-CoA acyltransferase 1: ACAA1.
cis-beta-D-Glucosyl-2-hydroxycinnamate <=> cis-2-Hydroxycinnamate. cis-beta-D-Glucosyl-2-hydroxycinnamate + H2O <=> cis-2-Hydroxycinnamate + D-Glucose (R04998, EC 3.2.1.21). Catalysed by beta-glucosidase: 124520881.
Acetaldehyde <=> Acetate. Acetaldehyde + NADP+ + H2O <=> Acetate + NADPH + H+ (R00711, EC 1.2.1.5). Catalysed by aldehyde dehydrogenase (NAD(P)+): ALDH3B1 (124504818), 124505161, ALDH3A1 (124519693).
Very-long-chain acyl-CoA + Malonyl-CoA <=> Very-long-chain 3-oxoacyl-CoA. Very-long-chain acyl-CoA + Malonyl-CoA <=> Very-long-chain 3-oxoacyl-CoA + CO2 + CoA (R10825, EC 2.3.1.199). Catalysed by elongation of very long chain fatty acids protein 6: ELOVL6 (124520474); elongation of very long chain fatty acids protein 2: ELOVL2 (124528008); elongation of very long chain fatty acids protein 5: ELOVL5 (124529429); elongation of very long chain fatty acids protein 1: ELOVL1 (124514670); elongation of very long chain fatty acids protein 3: ELOVL3 (124506785); elongation of very long chain fatty acids protein 4: ELOVL4 (124529064); elongation of very long chain fatty acids protein 7: ELOVL7 (124517478).
Malonyl-CoA <=> Dodecanoyl-[acyl-carrier protein]. Malonyl-CoA + Acetyl-CoA <=> Dodecanoyl-[acyl-carrier protein] (R11671). Catalysed by [acyl-carrier-protein] S-malonyltransferase: MCAT.
4-Hydroxybenzoate + all-trans-Nonaprenyl diphosphate <=> 3-Nonaprenyl-4-hydroxybenzoate. all-trans-Nonaprenyl diphosphate + 4-Hydroxybenzoate <=> Diphosphate + 3-Nonaprenyl-4-hydroxybenzoate (R07273, EC 2.5.1.39). Catalysed by 4-hydroxybenzoate polyprenyltransferase: COQ2.

The pathway described above: Biosynthesis of secondary metabolites - Lynx rufus (bobcat)
KEGG pathway lruf01110
Class: Pathway map
